Manihot_esculenta_SEED_model (dengxiao01/model_contorl): (aminomethyl)phosphonate degradation
Organism: Manihot esculenta
5 reactions and 13 genes.
The model file names no subsystems; reactions are grouped by the subsystem or pathway that their identifiers have in BiGG, VMH, KEGG or MetaCyc, so a group may be only a fragment of its pathway.

- H2O + PPi <=> 2 Phosphate + H+ in the cytosol_0. diphosphate phosphohydrolase (EC 3.6.1.1), encoded by (cassava4.1_016050m or cassava4.1_023525m or cassava4.1_012745m or cassava4.1_016056m or cassava4.1_015707m or cassava4.1_021019m) or (cassava4.1_025325m or cassava4.1_002128m or cassava4.1_002230m or cassava4.1_002160m or cassava4.1_001902m or cassava4.1_002124m or cassava4.1_001894m).
- H2O + PPi <=> 2 Phosphate + H+ in the stroma_0. diphosphate phosphohydrolase d0 (EC 3.6.1.1), encoded by cassava4.1_016050m or cassava4.1_023525m or cassava4.1_012745m or cassava4.1_016056m or cassava4.1_015707m or cassava4.1_021019m.
- H2O + PPi <=> 2 Phosphate + H+ in the Golgi_0. diphosphate phosphohydrolase g0 (EC 3.6.1.1), encoded by cassava4.1_025325m or cassava4.1_002128m or cassava4.1_002230m or cassava4.1_002160m or cassava4.1_001902m or cassava4.1_002124m or cassava4.1_001894m.
- H2O + PPi <=> 2 Phosphate + H+ in the vacuole_0. diphosphate phosphohydrolase v0 (EC 3.6.1.1), encoded by cassava4.1_025325m or cassava4.1_002128m or cassava4.1_002230m or cassava4.1_002160m or cassava4.1_001902m or cassava4.1_002124m or cassava4.1_001894m.
- H2O + PPi <=> 2 Phosphate + H+ in the cell_Wall_0. diphosphate phosphohydrolase w0 (EC 3.6.1.1), encoded by cassava4.1_025325m or cassava4.1_002128m or cassava4.1_002230m or cassava4.1_002160m or cassava4.1_001902m or cassava4.1_002124m or cassava4.1_001894m.